De Novo Triacylglycerol Biosynthesis TG(22:1(13Z)/22:5(7Z,10Z,13Z,16Z,19Z)/24:1(15Z)) (SMP0068313, PW069323)

Organism: Mus musculus
Category: Metabolic

Summary
A triglyceride (TG, triacylglycerol, TAG, or triacylglyceride) is an ester derived from glycerol and three fatty acids. Triglycerides are the main constituents of body fat in humans and other animals, as well as vegetable fat. They are also present in the blood to enable the bidirectional transference of adipose fat and blood glucose from the liver, and are a major component of human skin oils (Wikipedia). De novo biosynthesis of triglycerides is also known as the phosphatidic acid pathway, and it is mainly associated with the liver and adipose tissue. All membrane-localized enzymes are coloured dark green in the image. First, dihydroxyacetone phosphate (or glycerone phosphate) from glycolysis is used by the cytosolic enzyme glycerol-3-phosphate dehydrogenase [NAD(+)] to synthesize sn-glycerol 3-phosphate. Second, the mitochondrial outer membrane enzyme glycerol-3-phosphate acyltransferase esterifies an acyl-group to the sn-1 position of sn-glycerol 3-phosphate to form 1-acyl-sn-glycerol 3-phosphate (lysophosphatidic acid or LPA). The next three steps are localized to the endoplasmic reticulum membrane. The enzyme 1-acyl-sn-glycerol-3-phosphate acyltransferase converts LPA into phosphatidic acid (1,2-diacyl-sn-glycerol 3-phosphate) by esterifying an acyl-group to the sn-2 position of the glycerol backbone. Next, magnesium-dependent phosphatidate phosphatase catalyzes the conversion of phosphatidic acid into diacylglycerol. Last, the enzyme diacylglycerol O-acyltransferase synthesizes triacylglycerol from diacylglycerol and a fatty acyl-CoA.

Proteins
Diacylglycerol O-acyltransferase 1 (Dgat1, Q9Z2A7); Glycerol-3-phosphate acyltransferase 1, mitochondrial (Gpam, Q61586); Phosphatidate phosphatase LPIN1 (Lpin1, Q91ZP3); 1-acyl-sn-glycerol-3-phosphate acyltransferase beta (Agpat2, Q8K3K7); Glycerol-3-phosphate dehydrogenase [NAD(+)], cytoplasmic (Gpd1, P13707)

Metabolites
Clupanodonoyl-CoA; Coenzyme A; DG(22:1(13Z)/22:5(7Z,10Z,13Z,16Z,19Z)/0:0); Dihydroxyacetone phosphate; Erucoyl-CoA; Glycerol 3-phosphate; Hydrogen Ion; LPA(22:1(13Z)/0:0); NAD; NADH; Nervonoyl-CoA; PA(22:1(13Z)/22:5(7Z,10Z,13Z,16Z,19Z)); Phosphate; TG(22:1(13Z)/22:5(7Z,10Z,13Z,16Z,19Z)/24:1(15Z)); Water

Reactions and transport
1. NADH + Dihydroxyacetone phosphate + Hydrogen Ion => NAD + Glycerol 3-phosphate; enzyme: Glycerol-3-phosphate dehydrogenase [NAD(+)], cytoplasmic (Gpd1)
2. Glycerol 3-phosphate + Erucoyl-CoA => Coenzyme A + LPA(22:1(13Z)/0:0); enzyme: Glycerol-3-phosphate acyltransferase 1, mitochondrial (Gpam)
3. Transport: LPA(22:1(13Z)/0:0) [Mitochondrial Outer Membrane] => LPA(22:1(13Z)/0:0) [Endoplasmic Reticulum Membrane]
4. Clupanodonoyl-CoA + LPA(22:1(13Z)/0:0) => Coenzyme A + PA(22:1(13Z)/22:5(7Z,10Z,13Z,16Z,19Z)); enzyme: 1-acyl-sn-glycerol-3-phosphate acyltransferase beta (Agpat2)
5. Water + PA(22:1(13Z)/22:5(7Z,10Z,13Z,16Z,19Z)) => DG(22:1(13Z)/22:5(7Z,10Z,13Z,16Z,19Z)/0:0) + Phosphate; enzyme: Phosphatidate phosphatase LPIN1 (Lpin1)
6. Nervonoyl-CoA + DG(22:1(13Z)/22:5(7Z,10Z,13Z,16Z,19Z)/0:0) => Coenzyme A + TG(22:1(13Z)/22:5(7Z,10Z,13Z,16Z,19Z)/24:1(15Z)); enzyme: Diacylglycerol O-acyltransferase 1 (Dgat1)

Linked pathways
Glycolysis via Dihydroxyacetone phosphate